AGORA2 Streptococcus pneumoniae GA11304: Reactions with no subsystem
Organism: Streptococcus pneumoniae GA11304
4 reactions and 5 genes.

1. ATP synthase (four protons for one ATP), EC 3.6.3.14
   ADP [cytosol] + 4 H+ [extracellular space] + phosphate [cytosol] → ATP [cytosol] + H2O [cytosol] + 3 H+ [cytosol]
   Genes: unknown gene and SPAR22_RS09085 and SPAR22_RS09080 and SPAR22_RS09070 and unknown gene and SPAR22_RS09075 and unknown gene and SPAR22_RS09065 and unknown gene

2. Trimethylamine N-oxide reductase (menaquinol 8), EC 1.6.6.9
   H+ + Menaquinol 8 + Trimethylamine N-oxide → H2O + Menaquinone 8 + trimethylamine  (cytosol)

3. bio1
   0.0079397 10-Formyltetrahydrofolate + 0.0079397 2-Demethylmenaquinone 8 + 0.0079397 5-Methyltetrahydrofolate + 0.0079397 acyl carrier protein + 0.0018061 Peptidoglycan polymer (n subunits) + 0.0079397 Adenosylcobalamin + 0.0018061 Anteisoheptadecanoyllipoteichoic acid (n=24), linked, unsubstituted + 0.0018061 Anteisoheptadecanoyllipoteichoic acid (n=24), linked, N-acetyl-D-glucosamine + 0.0018061 Anteisoheptadecanoyllipoteichoic acid (n=24), linked, D-alanine substituted + 0.0018061 Anteisoheptadecanoyllipoteichoic acid (n=24), linked, glucose substituted + 0.26756 L-alanine + 0.0079397 S-Adenosyl-L-methionine + 0.1934 L-arginine + 0.14833 L-asparagine + 0.14833 L-aspartate + 41.2914 ATP + 0.0079397 calcium(2+) + 0.0079397 Chloride + 0.0085871 cardiolipin (tetraoctadecanoyl, n-C18:0) + 0.0085871 cardiolipin (14-methyl-hexadecanoyl, anteiso-C17) + 0.0085871 cardiolipin (15-methyl-hexadecanoyl, iso-C17) + 0.0079397 CoA + 0.0079397 Co2+ + 0.026124 CTP + 0.0079397 Cu2+ + 0.056954 L-cysteine + 0.016233 dATP + 0.010643 dCTP + 0.010643 dGTP + DNA replication + 0.016233 dTTP + 0.0079397 FAD + 0.0079397 Fe2+ + 0.0079397 Fe3+ + 0.261 L-glutamine + 0.261 L-glutamate + 0.40933 Glycine + 0.0018061 glycerol teichoic acid (n=45), linked, unsubstituted + 0.0018061 glycerol teichoic acid (n=45), linked, D-ala substituted + 0.0018061 glycerol teichoic acid (n=45), linked, glucose substituted + 0.0079397 Reduced glutathione + 0.042403 GTP + 41.257 H+ + 0.081948 L-histidine + 0.0018061 Isoheptadecanoyllipoteichoic acid (n=24), linked, unsubstituted + 0.0018061 Isoheptadecanoyllipoteichoic acid (n=24), linked, N-acetyl-D-glucosamine + 0.0018061 Isoheptadecanoyllipoteichoic acid (n=24), linked, D-alanine substituted + 0.0018061 Isoheptadecanoyllipoteichoic acid (n=24), linked, glucose substituted + 0.27043 L-isoleucine + 0.0079397 potassium + 0.34746 L-leucine + 0.3237 L-lysine + 0.1135 L-methionine + 0.0079397 magnesium + 0.0079397 Mn2+ + 0.0079397 Menaquinone 8 + 0.0079397 NAD+ + 0.0079397 NADP+ + 0.0085871 phosphatidylethanolamine (dioctadecanoyl, n-C18:0) + 0.0085871 Phosphatidylethanolamine (14-methyl-hexadecanoyl, anteiso-C17) + 0.0085871 Phosphatidylethanolamine (15-methyl-hexadecanoyl, iso-C17) + 0.0085871 Phosphatidylglycerol (dioctadecanoyl, n-C18:0) + 0.0085871 Phosphatidylglycerol (14-methyl-hexadecanoyl, anteiso-C17) + 0.0085871 Phosphatidylglycerol (15-methyl-hexadecanoyl, iso-C17) + 0.17619 L-phenylalanine + 0.0079397 Protoheme + 0.16103 L-proline + Protein biosynthesis + 0.0079397 Putrescine + 0.0079397 Pyridoxal 5-phosphate + 0.0079397 Ubiquinone-8 + 0.0079397 Riboflavin + RNA transcription + 0.21675 L-serine + 0.0079397 Siroheme + 0.0079397 sulfate + 0.0079397 Spermidine + 0.0018061 Stearoyllipoteichoic acid (n=24), linked, unsubstituted + 0.0018061 Stearoyllipoteichoic acid (n=24), linked, N-acetyl-D-glucosamine + 0.0018061 Stearoyllipoteichoic acid (n=24), linked, D-alanine substituted + 0.0018061 Stearoyllipoteichoic acid (n=24), linked, glucose substituted + 0.0018061 minor teichoic acid (acetylgalactosamine glucose phosphate, n=30) + 0.0079397 5,6,7,8-Tetrahydrofolate + 0.0079397 Thiamine diphosphate + 0.18684 L-threonine + 0.054496 L-tryptophan + 0.11104 L-tyrosine + 0.0018061 Undecaprenyl diphosphate + 0.028225 UTP + 0.30772 L-valine + 0.0079397 Zinc → 0.0072242 Peptidoglycan polymer (n-1 subunits) + 41.257 ADP + 0.0079397 apoprotein + Produced biomass + 0.0079397 Cobinamide + 0.0079397 5,6-Dimethylbenzimidazole + 45.354 H2O + 41.2491 phosphate + 0.1849 Diphosphate  (cytosol)

4. Trimethylamine N-oxide reductase (demethylmenaquinol 8), EC 1.6.6.9
   2-Demethylmenaquinol 8 + H+ + Trimethylamine N-oxide → 2-Demethylmenaquinone 8 + H2O + trimethylamine  (cytosol)